One subsystem of zhow (y1zh2/the-GEM-of-Kosakonia), a genome-scale metabolic model of an organism or community that the file does not name: 15 reactions and 18 genes.
The model file names no subsystems; reactions are grouped by the subsystem or pathway that their identifiers have in BiGG, VMH, KEGG or MetaCyc, so a group may be only a fragment of its pathway.

- D-Glucose 6-phosphate + NAD+ => 6-phospho-D-glucono-1,5-lactone + H+ + NADH in the cytosol. G6PDH1 (EC 1.1.1.363, 1.1.1.388), no gene assigned.
- D-Glucose 6-phosphate + NADP+ <=> 6-phospho-D-glucono-1,5-lactone + H+ + NADPH in the cytosol. Glucose 6-phosphate dehydrogenase (EC 1.1.1.363, 1.1.1.49), encoded by orf01834.
- 6-phospho-D-glucono-1,5-lactone + H2O => 6-Phospho-D-gluconate + H+ in the cytosol. 6-phosphogluconolactonase (EC 3.1.1.31), encoded by orf03004.
- 6-Phospho-D-gluconate => 2-Dehydro-3-deoxy-D-gluconate 6-phosphate + H2O in the cytosol. 6-phosphogluconate dehydratase (EC 4.2.1.12), encoded by orf01835.
- 2-Dehydro-3-deoxy-D-gluconate 6-phosphate => Glyceraldehyde 3-phosphate + Pyruvate in the cytosol. 2-dehydro-3-deoxy-phosphogluconate aldolase (EC 4.1.2.14, 4.1.2.55), encoded by orf01836.
- Glyceraldehyde 3-phosphate + Sedoheptulose 7-phosphate <=> D-Erythrose 4-phosphate + D-Fructose 6-phosphate in the cytosol. Transaldolase (EC 2.2.1.2), encoded by orf01206 or orf03650.
- Sedoheptulose 1,7-bisphosphate <=> Dihydroxyacetone phosphate + D-Erythrose 4-phosphate in the cytosol. Sedoheptulose 1,7-bisphosphate D-glyceraldehyde-3-phosphate-lyase (EC 4.1.2.13), encoded by orf00705 or orf03957.
- D-Erythrose 4-phosphate + D-Xylulose 5-phosphate <=> D-Fructose 6-phosphate + Glyceraldehyde 3-phosphate in the cytosol. Transketolase (EC 2.2.1.1), encoded by orf00701 or orf01205 or orf01708 or orf01709 or (orf01708 and orf01709).
- Alpha-D-Ribose 5-phosphate + D-Xylulose 5-phosphate <=> Glyceraldehyde 3-phosphate + Sedoheptulose 7-phosphate in the cytosol. Transketolase (EC 2.2.1.1), encoded by orf00701 or orf01205 or orf01708 or orf01709 or (orf01708 and orf01709).
- ATP + Sedoheptulose 7-phosphate => ADP + H+ + Sedoheptulose 1,7-bisphosphate in the cytosol. Phosphofructokinase (s7p) (EC 2.7.1.11), encoded by orf04208.
- H2O + Sedoheptulose 1,7-bisphosphate => Phosphate + Sedoheptulose 7-phosphate in the cytosol. Sedoheptulose-bisphosphatase (EC 3.1.3.11, 3.1.3.37), no gene assigned.
- 6-Phospho-D-gluconate + NADP+ => CO2 + NADPH + D-Ribulose 5-phosphate in the cytosol. Phosphogluconate dehydrogenase (EC 1.1.1.351, 1.1.1.44), encoded by orf01596.
- D-Ribulose 5-phosphate <=> D-Xylulose 5-phosphate in the cytosol. Ribulose 5-phosphate 3-epimerase (EC 5.1.3.1), encoded by orf00330.
- Phosphate + D-Xylulose 5-phosphate => Acetyl phosphate + Glyceraldehyde 3-phosphate + H2O in the cytosol. Phosphoketolase (xylulose-5-phosphate utilizing), encoded by orf01976.
- Alpha-D-Ribose 5-phosphate <=> D-Ribulose 5-phosphate in the cytosol. Ribose-5-phosphate isomerase (EC 5.3.1.6), encoded by orf00710 or orf01780.

Genes: orf01836, orf01835, orf00705, orf03957, orf01834, orf01596, orf04208, orf03004, orf01976, orf00330, orf00710, orf01780, orf01206, orf03650, orf00701, orf01205, orf01708, orf01709

Subsystem: Pentose phosphate pathway